Cardiolipin Biosynthesis CL(16:1(9Z)/22:5(4Z,7Z,10Z,13Z,16Z)/22:5(7Z,10Z,13Z,16Z,19Z)/16:0) (SMP0093308, PW094329)

Organism: Rattus norvegicus
Category: Metabolite Pathway / Metabolic

Summary
Cardiolipin (CL) is an important component of the inner mitochondrial membrane where it constitutes about 20% of the total lipid composition. It is essential for the optimal function of numerous enzymes that are involved in mitochondrial energy metabolism (Wikipedia). Cardiolipin biosynthesis occurs mainly in the mitochondria, but there also exists an alternative synthesis route for CDP-diacylglycerol that takes place in the endoplasmic reticulum. This second route may supplement this pathway. All membrane-localized enzymes are coloured dark green in the image. First, dihydroxyacetone phosphate (or glycerone phosphate) from glycolysis is used by the cytosolic enzyme glycerol-3-phosphate dehydrogenase [NAD(+)] to synthesize sn-glycerol 3-phosphate. Second, the mitochondrial outer membrane enzyme glycerol-3-phosphate acyltransferase esterifies an acyl-group to the sn-1 position of sn-glycerol 3-phosphate to form 1-acyl-sn-glycerol 3-phosphate (lysophosphatidic acid or LPA). Third, the enzyme 1-acyl-sn-glycerol-3-phosphate acyltransferase converts LPA into phosphatidic acid (PA or 1,2-diacyl-sn-glycerol 3-phosphate) by esterifying an acyl-group to the sn-2 position of the glycerol backbone. PA is then transferred to the inner mitochondrial membrane to continue cardiolipin synthesis. Fourth, magnesium-dependent phosphatidate cytidylyltransferase catalyzes the conversion of PA into CDP-diacylglycerol. Fifth, CDP-diacylglycerol--glycerol-3-phosphate 3-phosphatidyltransferase synthesizes phosphatidylglycerophosphate (PGP). Sixth, phosphatidylglycerophosphatase and protein-tyrosine phosphatase dephosphorylates PGP to form phosphatidylglycerol (PG). Last, cardiolipin synthase catalyzes the synthesis of cardiolipin by transferring a phosphatidyl group from a second CDP-diacylglycerol to PG. It requires a divalent metal cation cofactor.

Proteins
Phosphatidate cytidylyltransferase (Cds2, G3V8W2); Phosphatidylglycerophosphatase and protein-tyrosine phosphatase 1 (Ptpmt1, G3V7B6); CDP-diacylglycerol--glycerol-3-phosphate 3-phosphatidyltransferase (Pgs1, D4A5W8); Cardiolipin synthase (CMP-forming) (Crls1, Q5U2V5); Glycerol-3-phosphate dehydrogenase [NAD(+)] (Gpd1l, D3ZAP9); Glycerol-3-phosphate acyltransferase 2, mitochondrial (Gpat2, D3ZI76); 1-acylglycerol-3-phosphate O-acyltransferase 1

Metabolites
CDP-DG(16:1(9Z)/22:5(4Z,7Z,10Z,13Z,16Z)); CDP-DG(22:5(7Z,10Z,13Z,16Z,19Z)/16:0); CL(16:1(9Z)/22:5(4Z,7Z,10Z,13Z,16Z)/22:5(7Z,10Z,13Z,16Z,19Z)/16:0); Coenzyme A; Cytidine monophosphate; Cytidine triphosphate; Dihydroxyacetone phosphate; Glycerol 3-phosphate; Hydrogen Ion; LPA(16:1(9Z)/0:0); NAD; NADH; Osbondoyl-CoA; PA(16:1(9Z)/22:5(4Z,7Z,10Z,13Z,16Z)); PG(16:1(9Z)/22:5(4Z,7Z,10Z,13Z,16Z)); PGP(16:1(9Z)/22:5(4Z,7Z,10Z,13Z,16Z)); Palmitoleyl-CoA; Phosphate; Pyrophosphate; Water

Reactions
1. NADH + Dihydroxyacetone phosphate + Hydrogen Ion => NAD + Glycerol 3-phosphate; catalysed by Glycerol-3-phosphate dehydrogenase [NAD(+)], cytoplasmic (Gpd1l)
2. Palmitoleyl-CoA + Glycerol 3-phosphate => Coenzyme A + LPA(16:1(9Z)/0:0); catalysed by Glycerol-3-phosphate acyltransferase 2, mitochondrial (Gpat2)
3. Osbondoyl-CoA + LPA(16:1(9Z)/0:0) => Coenzyme A + PA(16:1(9Z)/22:5(4Z,7Z,10Z,13Z,16Z)); catalysed by 1-acylglycerol-3-phosphate O-acyltransferase 1
4. Transport: PA(16:1(9Z)/22:5(4Z,7Z,10Z,13Z,16Z)) [Mitochondrial Outer Membrane] => PA(16:1(9Z)/22:5(4Z,7Z,10Z,13Z,16Z)) [Mitochondrial Inner Membrane]
5. PA(16:1(9Z)/22:5(4Z,7Z,10Z,13Z,16Z)) + Cytidine triphosphate => Pyrophosphate + CDP-DG(16:1(9Z)/22:5(4Z,7Z,10Z,13Z,16Z)); catalysed by Phosphatidate cytidylyltransferase (Cds2); EC 2.7.7.41
6. Glycerol 3-phosphate + CDP-DG(16:1(9Z)/22:5(4Z,7Z,10Z,13Z,16Z)) => Cytidine monophosphate + PGP(16:1(9Z)/22:5(4Z,7Z,10Z,13Z,16Z)); catalysed by CDP-diacylglycerol--glycerol-3-phosphate 3-phosphatidyltransferase (Pgs1); EC 2.7.8.5
7. PGP(16:1(9Z)/22:5(4Z,7Z,10Z,13Z,16Z)) + Water => PG(16:1(9Z)/22:5(4Z,7Z,10Z,13Z,16Z)) + Phosphate; catalysed by Phosphatidylglycerophosphatase and protein-tyrosine phosphatase 1 (Ptpmt1)
8. PG(16:1(9Z)/22:5(4Z,7Z,10Z,13Z,16Z)) + CDP-DG(22:5(7Z,10Z,13Z,16Z,19Z)/16:0) => Cytidine monophosphate + CL(16:1(9Z)/22:5(4Z,7Z,10Z,13Z,16Z)/22:5(7Z,10Z,13Z,16Z,19Z)/16:0); catalysed by Cardiolipin synthase (CMP-forming) (Crls1)

Linked pathways
Glycolysis via Dihydroxyacetone phosphate

References
PMID 15057822, PMID 22673903, PMID 15489334, PMID 15632090